One subsystem of mitocore_updated_15_04 (prashantbajpai/metabolic-model-of-mitochondria), a genome-scale metabolic model of Homo sapiens: 7 reactions.
The model file names no subsystems; reactions are grouped by the subsystem or pathway that their identifiers have in BiGG, VMH, KEGG or MetaCyc, so a group may be only a fragment of its pathway.

1. DTMP Kinase
   DATP C10H12N5O12P3 + DTMP C10H13N2O8P ⇌ DADP C10H12N5O9P2 + DTDP C10H13N2O11P2  (mitochondrion)

2. Nucleoside-Diphosphate Kinase
   DATP C10H12N5O12P3 + DTDP C10H13N2O11P2 ⇌ DADP C10H12N5O9P2 + DTTP C10H13N2O14P3  (mitochondrion)

3. Nucleoside-Diphosphate Kinase
   DATP C10H12N5O12P3 + DTDP C10H13N2O11P2 ⇌ DADP C10H12N5O9P2 + DTTP C10H13N2O14P3  (cytosol)

4. Pyruvate Kinase
   DTDP C10H13N2O11P2 + H + Phosphoenolpyruvate ⇌ DTTP C10H13N2O14P3 + Pyruvate  (cytosol)

5. Thymidine Kinase
   DGTP C10H12N5O13P3 + Deoxyuridine ⇌ DGDP C10H12N5O10P2 + DUMP C9H11N2O8P + H  (cytosol)

6. Thymidine Kinase
   DGTP C10H12N5O13P3 + Deoxyuridine ⇌ DGDP C10H12N5O10P2 + DUMP C9H11N2O8P + H  (mitochondrion)

7. DTMP Kinase in Mitochondria, EC 2.7.4.12, 2.7.4.13, 2.7.4.9
   ATP + DTMP C10H13N2O8P → ADP + DTDP C10H13N2O11P2  (mitochondrion)

Subsystem: Pyrimidine synthesis